Listeria_grayi_DSM_20601 (opencobra/cobratoolbox): Ubiquinone and other terpenoid-quinone biosynthesis
Organism: Listeria grayi DSM 20601
9 reactions and 8 genes.

1. S-adenosylmethione:2-demthylmenaquinone methyltransferase (menaquinone 8)
   S-Adenosyl-L-methionine + 2-Demethylmenaquinone 8 ⇌ H+ + S-Adenosyl-L-homocysteine + Menaquinone 8  (cytosol)
   Genes: 525367.9.peg.1713

2. 2-heptaprenyl-1,4-naphthoquinone methyltransferase (EC 2.1.1.163)
   S-Adenosyl-L-methionine + Demethylphylloquinone ⇌ H+ + S-Adenosyl-L-homocysteine + phylloquinone  (cytosol)
   Genes: 525367.9.peg.1713 or 525367.9.peg.1713 or 525367.9.peg.307

3. isochorismate synthase, EC 5.4.4.2
   chorismate ⇌ Isochorismate  (cytosol)
   Genes: 525367.9.peg.626

4. 2-succinyl-5-enolpyruvyl-6-hydroxy-3-cyclohexene-1-carboxylic-acid synthase
   H+ + 2-Oxoglutarate + Isochorismate → CO2 + 2-Succinyl-5-enolpyruvyl-6-hydroxy-3-cyclohexene-1-carboxylate  (cytosol)
   Genes: 525367.9.peg.625

5. O-succinylbenzoate-CoA synthase, EC 4.2.1.113
   2-Succinyl-6-hydroxy-2,4-cyclohexadiene-1-carboxylate → H2O + o-Succinylbenzoate  (cytosol)
   Genes: 525367.9.peg.2200

6. o-succinylbenzoate-CoA ligase, EC 6.2.1.26
   CoA + ATP + o-Succinylbenzoate → AMP + Diphosphate + O-Succinylbenzoyl-CoA  (cytosol)
   Genes: 525367.9.peg.622

7. naphthoate synthase, EC 4.1.3.36
   O-Succinylbenzoyl-CoA → CoA + 1,4-Dihydroxy-2-naphthoate  (cytosol)
   Genes: 525367.9.peg.623

8. 1,4-dihydroxy-2-naphthoate octaprenyltransferase (EC 2.5.1.74)
   1,4-Dihydroxy-2-naphthoate + Phytyl diphosphate ⇌ H+ + CO2 + Diphosphate + Demethylphylloquinone  (cytosol)
   Genes: 525367.9.peg.627

9. 1,4-dihydroxy-2-naphthoate octaprenyltransferase, EC 2.5.1.74
   H+ + 1,4-Dihydroxy-2-naphthoate + all-trans-Octaprenyl diphosphate → CO2 + Diphosphate + 2-Demethylmenaquinol 8  (cytosol)
   Genes: 525367.9.peg.627